AGORA2 Staphylococcus epidermidis NIHLM061: Vitamin B12 metabolism
Organism: Staphylococcus epidermidis NIHLM061
10 reactions and 5 genes.

- ATP + Cobinamide + H+ <-> Adenosyl cobinamide + triphosphate(5-) in the cytosol. Cobinamide adenyltransferase (EC 2.5.1.17), no gene assigned.
- Adenosyl cobinamide + ATP -> Adenosyl cobinamide phosphate + ADP + H+ in the cytosol. Adenosyl cobinamide kinase (EC 2.7.1.156), no gene assigned.
- Adenosyl cobinamide phosphate + GTP + H+ -> Adenosine-GDP-cobinamide + Diphosphate in the cytosol. Adenosyl cobinamide phosphate guanyltransferase (EC 2.7.1.156), no gene assigned.
- Adenosine-GDP-cobinamide + N1-(alpha-D-ribosyl)-5,6-dimethylbenzimidazole -> Adenosylcobalamin + GMP + H+ in the cytosol. Adenosylcobalamin 5-phosphate synthase (EC 3.1.3.73), no gene assigned.
- 2 S-Adenosyl-L-methionine + Coproporphyrinogen III -> 2 CO2 + 2 5-Deoxyadenosine + 2 L-methionine + Protoporphyrinogen IX in the cytosol. Oxygen Independent coproporphyrinogen-III oxidase (EC 1.3.99.22), no gene assigned.
- N1-(5-Phospho-alpha-D-ribosyl)-5,6-dimethylbenzimidazole + H2O -> phosphate + N1-(alpha-D-ribosyl)-5,6-dimethylbenzimidazole in the cytosol. alpha-ribazole 5-phosphate phosphatase (EC 3.1.3.-), no gene assigned.
- S-Adenosyl-L-methionine + Uroporphyrinogen III <-> S-Adenosyl-L-homocysteine + H+ + Precorrin 1 in the cytosol. S adenosyl L methionine uroporphyrinogen III C methyltransferase, encoded by HMPREF9990_RS02045 or HMPREF9990_RS02960.
- S-Adenosyl-L-methionine + Precorrin 1 <-> S-Adenosyl-L-homocysteine + dihydrosirohydrochlorin in the cytosol. S adenosyl L methionine precorrin 1 C methyltransferase, encoded by HMPREF9990_RS02960 or HMPREF9990_RS02045.
- dihydrosirohydrochlorin + NAD+ -> H+ + NADH + sirohydrochlorin in the cytosol. sirohydrochlorin dehydrogenase (NAD) (EC 1.3.1.76, 2.1.1.107), encoded by 979204.3.1830_2.peg or 979204.3.2014_1.peg or 979204.3.2015_2.peg.
- Fe2+ + sirohydrochlorin -> 3 H+ + Siroheme in the cytosol. sirohydrochlorin ferrochelatase (EC 2.1.1.107, 1.3.1.76, 4.99.1.4), no gene assigned.

Genes: HMPREF9990_RS02960, HMPREF9990_RS02045, 979204.3.1830_2.peg, 979204.3.2014_1.peg, 979204.3.2015_2.peg